bc1011 (lanl/metconsin): Methane metabolism
Organism: an organism or community that the file does not name
3 reactions.
The model file names no subsystems; reactions are grouped by the subsystem or pathway that their identifiers have in BiGG, VMH, KEGG or MetaCyc, so a group may be only a fragment of its pathway.

reaction | equation | compartment | EC | gene rule | PMID
ATP:D-fructose-6-phosphate 1-phosphotransferase | D-fructose-6-phosphate + ATP -> D-fructose-1,6-bisphosphate + H+ + ADP | cytosol | 2.7.1.11 | - | -
D-fructose-1,6-bisphosphate D-glyceraldehyde-3-phosphate-lyase (glycerone-phosphate-forming) | D-fructose-1,6-bisphosphate -> Glycerone-phosphate + Glyceraldehyde3-phosphate | cytosol | 4.1.2.13 | - | -
S-(hydroxymethyl)glutathione synthase | GSH + Formaldehyde <-> S-(Hydroxymethyl)glutathione | cytosol | 4.4.1.22 | - | -